One subsystem of 1307.4627 (emmamglass/Bacterial_Pathogens_GENRE_Database), a genome-scale metabolic model of Streptococcus suis: 7 reactions and 7 genes.
The model file names no subsystems; reactions are grouped by the subsystem or pathway that their identifiers have in BiGG, VMH, KEGG or MetaCyc, so a group may be only a fragment of its pathway.
Identifiers like mmai:sS8_3505 are KEGG genes, often of other species, which seem to stand in for this genome's matching genes.

1. 2-Aminomuconate Aminohydrolase, EC 3.5.99.5
   o-Aminomuconate + H2O → 4-Oxalocrotonate + NH3  (cytosol)
   Genes: mmai:sS8_3505

2. Indole Acetamide Hydrolase, EC 3.5.1.4
   Indole-3-acetamide + H2O → Indoleacetate + NH3  (cytosol)
   Genes: lagg:B0E33_10030 or vei:Veis_0353 or ssut:TL13_0337

3. Acetyl-CoA:aralkylamine N-acetyltransferase, EC 2.3.1.87
   Serotonin + Acetyl-CoA → N-Acetylserotonin + CoA + H+  (cytosol)
   Genes: sff:FOB90_08355

4. Arylformamidase, EC 3.5.1.9
   N-Formylkynurenine + H2O ⇌ L-Kynurenine + Formate + H+  (cytosol)
   Genes: smu:SMU_1172c

5. Aryl-formylamine amidohydrolase, EC 3.5.1.9
   5-Hydroxy-N-formylkynurenine + H2O ⇌ 5-Hydroxykynurenine + Formate + H+  (cytosol)
   Genes: smu:SMU_1172c

6. N-Formylanthranilate amidohydrolase, EC 3.5.1.9
   Formylanthranilate + H2O ⇌ Anthranilate + Formate + H+  (cytosol)
   Genes: smu:SMU_1172c

7. Hydorogen-peroxide:hydrogen-peroxide oxidoreductase, EC 1.11.1.21, 1.11.1.6
   2 3-Hydroxyanthranilate + 4 O2 → 2 O2- + Cinnavalininate + 2 H2O2 + 2 H+  (cytosol)
   Genes: rsa:RSal33209_0845

Genes: mmai:sS8_3505, lagg:B0E33_10030, vei:Veis_0353, ssut:TL13_0337, sff:FOB90_08355, smu:SMU_1172c, rsa:RSal33209_0845

Subsystem: Tryptophan metabolism